# De Novo Triacylglycerol Biosynthesis TG(20:0/20:2(11Z,14Z)/20:3(8Z,11Z,14Z)) (SMP0033810, PW034712)

Organism: Homo sapiens
Category: Metabolic

## Summary
A triglyceride (TG, triacylglycerol, TAG, or triacylglyceride) is an ester derived from glycerol and three fatty acids. Triglycerides are the main constituents of body fat in humans and other animals, as well as vegetable fat. They are also present in the blood to enable the bidirectional transference of adipose fat and blood glucose from the liver, and are a major component of human skin oils. (Wikipedia) De novo biosynthesis of triglycerides is also known as the phosphatidic acid pathway, and it is mainly associated with the liver and adipose tissue. All membrane-localized enzymes are coloured dark green in the image. First, dihydroxyacetone phosphate (or glycerone phosphate) from glycolysis is used by the cytosolic enzyme glycerol-3-phosphate dehydrogenase [NAD(+)] to synthesize sn-glycerol 3-phosphate. Second, the mitochondrial outer membrane enzyme glycerol-3-phosphate acyltransferase esterifies an acyl-group to the sn-1 position of sn-glycerol 3-phosphate to form 1-acyl-sn-glycerol 3-phosphate (lysophosphatidic acid or LPA). The next three steps are localized to the endoplasmic reticulum membrane. The enzyme 1-acyl-sn-glycerol-3-phosphate acyltransferase converts LPA into phosphatidic acid (1,2-diacyl-sn-glycerol 3-phosphate) by esterifying an acyl-group to the sn-2 position of the glycerol backbone. Next, magnesium-dependent phosphatidate phosphatase catalyzes the conversion of phosphatidic acid into diacylglycerol. Last, the enzyme diacylglycerol O-acyltransferase synthesizes triacylglycerol from diacylglycerol and a fatty acyl-CoA.

## Steps
1. NADH + Dihydroxyacetone phosphate + Hydrogen Ion => NAD + Glycerol 3-phosphate; catalyst: Glycerol-3-phosphate dehydrogenase [NAD(+)], cytoplasmic (GPD1)
2. Eicosanoyl-CoA + Glycerol 3-phosphate => Coenzyme A + LPA(20:0/0:0); catalyst: Glycerol-3-phosphate acyltransferase 1, mitochondrial (GPAM)
3. LPA(20:0/0:0) + Eicosadienoyl-CoA => Coenzyme A + PA(20:0/20:2(11Z,14Z)); catalyst: 1-acyl-sn-glycerol-3-phosphate acyltransferase alpha (AGPAT1)
4. Water + PA(20:0/20:2(11Z,14Z)) => DG(20:0/20:2(11Z,14Z)/0:0) + Phosphate; catalyst: Phosphatidate phosphatase LPIN1 (LPIN1)
5. DG(20:0/20:2(11Z,14Z)/0:0) + Dihomo-gamma-Linolenoyl-CoA => Coenzyme A + TG(20:0/20:2(11Z,14Z)/20:3(8Z,11Z,14Z)); catalyst: Diacylglycerol O-acyltransferase 1 (DGAT1)

## Linked pathways
Glycolysis via Dihydroxyacetone phosphate

## Proteins
Glycerol-3-phosphate acyltransferase 1, mitochondrial (GPAM, Q9HCL2); Glycerol-3-phosphate dehydrogenase [NAD(+)], cytoplasmic (GPD1, P21695); 1-acyl-sn-glycerol-3-phosphate acyltransferase alpha (AGPAT1, Q99943); Diacylglycerol O-acyltransferase 1 (DGAT1, O75907); Phosphatidate phosphatase LPIN1 (LPIN1, Q14693)

## Metabolites
Coenzyme A; DG(20:0/20:2(11Z,14Z)/0:0); Dihomo-gamma-Linolenoyl-CoA; Dihydroxyacetone phosphate; Eicosadienoyl-CoA; Eicosanoyl-CoA; Glycerol 3-phosphate; Hydrogen Ion; LPA(20:0/0:0); NAD; NADH; PA(20:0/20:2(11Z,14Z)); Phosphate; TG(20:0/20:2(11Z,14Z)/20:3(8Z,11Z,14Z)); Water

## References
PMID 18238778, PMID 21873652, PMID 16214399, PMID 8944226, PMID 24549054, PMID 7772607, PMID 14702039, PMID 17974005